Glycine, Serine, and Threonine Metabolism in Sinorhizobium meliloti 1021
Subsystem of File_S2 (pvilaca/metabolicmodels), a genome-scale metabolic model of Sinorhizobium meliloti 1021. It holds 22 reactions and 27 genes.

reaction | equation | compartment | EC | gene rule | PMID
THRA2r: L-allo-Threonine Aldolase | L-Allo-threonine <=> Acetaldehyde + Glycine | cytosol | 4.1.2.5 | SMc04029 | -
THRAr: Threonine Aldolase | L-Threonine <=> Acetaldehyde + Glycine | cytosol | 4.1.2.5 | SMc04029 | -
GLYTRS: Glycyl-tRNA synthetase | ATP + Glycine + tRNA(Gly) => AMP + Glycyl-tRNA(Gly) + Diphosphate | cytosol | 6.1.1.14 | (SMc00851) and (SMc00855) | -
GLYAT: glycine C-acetyltransferase | Acetyl-CoA + Glycine <=> L-2-Amino-3-oxobutanoate + CoA | cytosol | 2.3.1.29 | SMc01565 | -
ASPKi: aspartate kinase, irreversible | L-Aspartate + ATP => 4-Phospho-L-aspartate + ADP | cytosol | 2.7.2.4 | SMc02438 | -
ASADi: aspartate-semialdehyde dehydrogenase, irreversible | 4-Phospho-L-aspartate + H+ + NADPH => L-Aspartate 4-semialdehyde + NADP+ + Phosphate | cytosol | 1.2.1.11 | SMc04410 | -
HSDy: homoserine dehydrogenase (NADPH) | L-Homoserine + NADP+ <=> L-Aspartate 4-semialdehyde + H+ + NADPH | cytosol | 1.1.1.3 | SMc00293 | -
CYSTRS: Cysteinyl-tRNA synthetase | ATP + L-Cysteine + tRNA(Cys) => AMP + L-Cysteinyl-tRNA(Cys) + Diphosphate | cytosol | 6.1.1.16 | SMc02551 | -
HSK: homoserine kinase | ATP + L-Homoserine => ADP + H+ + O-Phospho-L-homoserine | cytosol | 2.7.1.39 | SMc00017 | -
THRS: threonine synthase | H2O + O-Phospho-L-homoserine => Phosphate + L-Threonine | cytosol | 4.2.3.1 | SMc00077 | -
THRD_L: L-threonine deaminase | L-Threonine => 2-Oxobutanoate + Ammonium | cytosol | 4.3.1.19 | (SM_b20432) or (SMa1872) or (SMc00936) | -
THRD: L-threonine dehydrogenase | NAD+ + L-Threonine => L-2-Amino-3-oxobutanoate + H+ + NADH | cytosol | 1.1.1.103 | SMc01564 | -
THRTRS: Threonyl-tRNA synthetase | ATP + L-Threonine + tRNA(Thr) => AMP + Diphosphate + L-Threonyl-tRNA(Thr) | cytosol | 6.1.1.3 | SMc01010 | -
PGCDr: phosphoglycerate dehydrogenase reversible | 3-Phospho-D-glycerate + NAD+ <=> 3-Phosphohydroxypyruvate + H+ + NADH | cytosol | 1.1.1.95 | (SMa1347) or (SMc00641) or (SMc01622) | -
PSERTr: phosphoserine transaminase reversible | 3-Phosphohydroxypyruvate + L-Glutamate <=> 2-Oxoglutarate + O-Phospho-L-serine | cytosol | 2.6.1.52 | SMc00640 | -
PSP_L: phosphoserine phosphatase (L-serine) | H2O + O-Phospho-L-serine => Phosphate + L-Serine | cytosol | 3.1.3.3 | SMc01494 | -
CYSTS: cystathionine beta-synthase | L-Homocysteine + L-Serine => L-Cystathionine + H2O | cytosol | 4.2.1.22 | SMc04146 | -
SERTRS: Seryl-tRNA synthetase | ATP + L-Serine + tRNA(Ser) => AMP + Diphosphate + L-Seryl-tRNA(Ser) | cytosol | 6.1.1.11 | SMc02064 | -
SERD_Lr: L-serine deaminase (rev) | L-Serine <=> Ammonium + Pyruvate | cytosol | 4.3.1.17 | SMc01256 | -
PSSYNi: CDP-diacylglycerol-serine O-phosphatidyltransferase | CDPdiacylglycerol + L-Serine => CMP + 2 H+ + Phosphatidylserine | cytosol | 2.7.8.8 | SMc00552 | -
PSD-Rhizobium: phosphatidylserine decarboxylase | H+ + Phosphatidylserine => CO2 + Phosphatidylethanolamine | cytosol | 4.1.1.65 | SMc00551 | -
GHMT2: glycine hydroxymethyltransferase | L-Serine + 5,6,7,8-Tetrahydrofolate => Glycine + H2O + 5,10-Methylenetetrahydrofolate | cytosol | 2.1.2.1 | (SMa2135) or (SMc01770) | -

Genes: SMc04029, SMc04146, SMc04410, SMc00851, SMc00855, SM_b20432, SMa1872, SMc00936, SMc02064, SMc01494, SMc01256, SMc01565, SMc02438, SMc02551, SMc01564, SMc00017, SMc00640, SMc01010, SMc00077, SMa1347, SMc00641, SMc01622, SMc00552, SMc00551, SMc00293, SMa2135, SMc01770